Pathway: Glycerolipid metabolism - Burkholderia sp. FERM BP-3421
KEGG pathway burf00561
Organism: Burkholderia sp. FERM BP-3421 (Prokaryotes > Bacteria > Betaproteobacteria > Burkholderia)
Derived from the reference map by orthology, which does not show that the pathway is active here.
Only part of this genome's gene assignments is listed here.
Class: Metabolism > Lipid metabolism

Reactions
- Glycerol => sn-Glycerol 3-phosphate. ATP + Glycerol <=> ADP + sn-Glycerol 3-phosphate (R00847, EC 2.7.1.30). Catalysed by glycerol kinase: glpK (Bsp3421_005396).
- Acyl phosphate + sn-Glycerol 3-phosphate => 1-Acyl-sn-glycerol 3-phosphate. Acyl phosphate + sn-Glycerol 3-phosphate <=> 1-Acyl-sn-glycerol 3-phosphate + Orthophosphate (R12241, EC 2.3.1.275). Catalysed by acyl phosphate:glycerol-3-phosphate acyltransferase: plsY (Bsp3421_005257).
- Glycerone => Glycerone phosphate. Phosphoenolpyruvate + Glycerone <=> Pyruvate + Glycerone phosphate (R01012, EC 2.7.1.121). Catalysed by phosphoenolpyruvate---glycerone phosphotransferase subunit DhaL: dhaL (Bsp3421_001175).
- D-Glyceraldehyde <=> D-Glycerate. D-Glyceraldehyde + NAD+ + H2O <=> D-Glycerate + NADH + H+ (R01752, EC 1.2.1.3). Catalysed by aldehyde dehydrogenase (NAD+): Bsp3421_000473.
- Acyl-[acyl-carrier protein] => Acyl phosphate. Acyl-[acyl-carrier protein] + Orthophosphate <=> Acyl phosphate + Acyl-carrier protein (R12240, EC 2.3.1.274). Catalysed by phosphate acyltransferase: plsX (Bsp3421_003537).
